nucleoside and nucleotide degradation (archaea) in an organism or community that the file does not name
Subsystem of R_gnavus (DriesClose/Validation-PaRMMoSaHN), a genome-scale metabolic model of an organism or community that the file does not name. It holds 16 reactions and 3 genes.

- H2O + CO2 + D-Ribulose 1,5-bisphosphate => 2 H+ + 2 3-Phosphoglycerate in the cytosol. 3-phospho-D-glycerate carboxy-lyase (dimerizing; D-ribulose-1,5-bisphosphate-forming) (EC 4.1.1.39), no gene assigned.
- Phosphate + Adenosine <=> Adenine + Ribose 1-phosphate in the cytosol. Adenosine:phosphate alpha-D-ribosyltransferase (EC 2.4.2.1), encoded by BPNJPA_00385 or BPNJPA_04320.
- Phosphate + Deoxyadenosine <=> Adenine + deoxyribose-1-phosphate in the cytosol. Deoxyadenosine:orthophosphate ribosyltransferase (EC 2.4.2.1), encoded by BPNJPA_00385 or BPNJPA_04320.
- Phosphate + Deoxyguanosine <=> Guanine + deoxyribose-1-phosphate in the cytosol. Deoxyguanosine:orthophosphate ribosyltransferase (EC 2.4.2.2, 2.4.2.4), encoded by BPNJPA_00385 or BPNJPA_00405 or BPNJPA_04320.
- Phosphate + Guanosine <=> Ribose 1-phosphate + Guanine in the cytosol. guanosine:phosphate alpha-D-ribosyltransferase (EC 2.4.2.1), encoded by BPNJPA_00385 or BPNJPA_04320.
- Phosphate + Inosine <=> Ribose 1-phosphate + HYXN in the cytosol. inosine:phosphate alpha-D-ribosyltransferase (EC 2.4.2.1), encoded by BPNJPA_00385 or BPNJPA_04320.
- Phosphate + Deoxyinosine <=> HYXN + deoxyribose-1-phosphate in the cytosol. Deoxyinosine:orthophosphate ribosyltransferase (EC 2.4.2.2, 2.4.2.4), encoded by BPNJPA_00385 or BPNJPA_00405 or BPNJPA_04320.
- Phosphate + Deoxyuridine <=> Uracil + deoxyribose-1-phosphate in the cytosol. deoxyuridine:orthophosphate 2-deoxy-D-ribosyltransferase (EC 2.4.2.2, 2.4.2.4), encoded by BPNJPA_00385 or BPNJPA_00405 or BPNJPA_04320.
- Phosphate + Uridine <=> Uracil + Ribose 1-phosphate in the cytosol. Uridine:phosphate alpha-D-ribosyltransferase (EC 2.4.2.2, 2.4.2.3), encoded by BPNJPA_00405.
- Phosphate + Nebularine <=> Ribose 1-phosphate + Purine in the cytosol. purine-nucleoside:phosphate ribosyltransferase (EC 2.4.2.1), encoded by BPNJPA_00385 or BPNJPA_04320.
- Ribose 1-phosphate + 5-FU <=> Phosphate + 5-Fluorouridine in the cytosol. 5-fluorouridine:phosphate alpha-D-ribosyltransferase (EC 2.4.2.2, 2.4.2.3), encoded by BPNJPA_00405.
- ADP + Ribose 1-phosphate => AMP + Ribose 1,5-bisphosphate in the cytosol. D-ribose-1-phosphate 5-kinase (ADP) (EC 2.7.1.212), no gene assigned.
- Phosphate + N-Ribosylnicotinamide => H+ + Ribose 1-phosphate + Nicotinamide in the cytosol. N-Ribosylnicotinamide:orthophosphate ribosyltransferase (EC 2.4.2.1), encoded by BPNJPA_00385 or BPNJPA_04320.
- Phosphate + Nicotinate D-ribonucleoside => H+ + Ribose 1-phosphate + Niacin in the cytosol. Nicotinate D-ribonucleoside:orthophosphate ribosyltransferase (EC 2.4.2.1), encoded by BPNJPA_00385 or BPNJPA_04320.
- Phosphate + Xanthosine => Ribose 1-phosphate + XAN in the cytosol. Xanthosine:orthophosphate ribosyltransferase (EC 2.4.2.1), encoded by BPNJPA_00385 or BPNJPA_04320.
- O2 + D-Ribulose 1,5-bisphosphate => 2 H+ + 3-Phosphoglycerate + 2-Phosphoglycolate in the cytosol. D-Ribulose 1,5-bisphosphate oxygenase (EC 4.1.1.39), no gene assigned.

Genes: BPNJPA_00385, BPNJPA_04320, BPNJPA_00405